Desulfovibrio_8 (cgj-tang/MAMBO_MCMC_run): Starch and sucrose metabolism
Organism: an organism or community that the file does not name
4 reactions and 2 genes.
The model file names no subsystems; reactions are grouped by the subsystem or pathway that their identifiers have in BiGG, VMH, KEGG or MetaCyc, so a group may be only a fragment of its pathway.

1. Amylomaltase (maltotriose), EC 2.4.1.25, 2.4.1.8, 3.2.1.20
   Maltose + Amylotriose <=> D-Glucose + Maltotetraose  (cytosol_0)
   Genes: kb|g.3574.peg.891

2. Amylomaltase (maltotetraose), EC 2.4.1.25, 2.4.1.8, 3.2.1.20
   Maltose + Maltotetraose <=> D-Glucose + Maltopentaose  (cytosol_0)
   Genes: kb|g.3574.peg.891

3. Amylomaltase (maltopentaose), EC 2.4.1.25, 2.4.1.8, 3.2.1.20
   Maltose + Maltopentaose <=> D-Glucose + Maltohexaose  (cytosol_0)
   Genes: kb|g.3574.peg.891

4. CTP:D-glucose-1-phosphate cytidylyltransferase, EC 2.7.7.33
   CTP + Glucose-1-phosphate <=> PPi + CDP-glucose  (cytosol_0)
   Genes: kb|g.3574.peg.1562

Genes: kb|g.3574.peg.891, kb|g.3574.peg.1562